One subsystem of AGORA2 Streptococcus agalactiae PR06, a genome-scale metabolic model of Streptococcus agalactiae PR06, version 2.01: 5 reactions and 5 genes.

reaction | equation | compartment | EC | gene rule | PMID
L-Glutamate 5-Semialdehyde Dehydratase (Spontaneous) | L-Glutamate 5-semialdehyde => 1-Pyrroline-5-carboxylate + H2O + H+ | cytosol | - | - | -
Glycine Amidinotransferase, Cytosolic | L-arginine + Glycine <=> guanidinoacetic acid + Ornithine | cytosol | 2.1.4.1 | fsa [WP_000873297.1] or G423_RS0102840 or G423_RS0102455 or G423_RS0110235 | -
ornithine carbamoyltransferase | Carbamoyl phosphate + Ornithine <=> L-citrulline + H+ + phosphate | cytosol | 2.1.3.3 | 1279012.3.1101_21.peg | -
Ornithine Decarboxylase | H+ + Ornithine => CO2 + Putrescine | cytosol | 4.1.1.17 | - | -
Spermidine Synthase | S-Adenosylmethioninamine + Putrescine => 5-Methylthioadenosine + H+ + Spermidine | cytosol | 2.5.1.16 | - | -

Subsystem: Urea cycle